One subsystem of Human_S_4_DEF (opencobra/cobratoolbox), a genome-scale metabolic model of Homo sapiens: 31 reactions.

- Ethanol + Nicotinamide adenine dinucleotide → Acetaldehyde + H+ + Nicotinamide adenine dinucleotide - reduced in the cytosol. ALCD2if, no gene assigned.
- Acetaldehyde + H2O + Nicotinamide adenine dinucleotide → Acetate + 2 H+ + Nicotinamide adenine dinucleotide - reduced in the cytosol. Aldehyde dehydrogenase (acetaldehyde, NAD) (EC 1.2.1.3, 1.2.1.5), no gene assigned.
- Acetate + ATP + Coenzyme A → Acetyl-CoA + AMP + Diphosphate in the cytosol. Acetyl-CoA synthetase (EC 6.2.1.1), no gene assigned.
- Acetaldehyde + H2O + Nicotinamide adenine dinucleotide phosphate → Acetate + 2 H+ + Nicotinamide adenine dinucleotide phosphate - reduced in the cytosol. Aldehyde dehydrogenase (acetaldehyde, NADP) (EC 1.2.1.-, 1.2.1.4, 1.2.1.5), no gene assigned.
- Ethanol + Nicotinamide adenine dinucleotide phosphate → Acetaldehyde + H+ + Nicotinamide adenine dinucleotide phosphate - reduced in the cytosol. ALCD2yf, no gene assigned.
- Acetaldehyde + H2O + Nicotinamide adenine dinucleotide → Acetate + 2 H+ + Nicotinamide adenine dinucleotide - reduced in the mitochondrion. Aldehyde dehydrogenase  acetylaldehyde  NAD   mitochondrial (EC 1.2.1.3, 1.2.1.5), no gene assigned.
- Acetate + ATP + Coenzyme A → Acetyl-CoA + AMP + Diphosphate in the mitochondrion. Acetyl CoA synthetase (EC 6.2.1.1), no gene assigned.
- Ethanol + Hydrogen peroxide → Acetaldehyde + 2 H2O in the peroxisome. Catalase A, peroxisomal (ethanol) (EC 1.11.1.6), no gene assigned.
- D-Glycerate 2-phosphate ⇌ H2O + Phosphoenolpyruvate in the cytosol. Enolase (EC 4.2.1.11), no gene assigned.
- ADP + H+ + Phosphoenolpyruvate → ATP + Pyruvate in the cytosol. Pyruvate kinase (EC 2.7.1.40), no gene assigned.
- lac-L(c) + Nicotinamide adenine dinucleotide ⇌ H+ + Nicotinamide adenine dinucleotide - reduced + Pyruvate in the cytosol. L-lactate dehydrogenase (EC 1.1.1.27), no gene assigned.
- Ethanol + H+ + Nicotinamide adenine dinucleotide phosphate - reduced + O2 → Acetaldehyde + 2 H2O + Nicotinamide adenine dinucleotide phosphate in the cytosol. Ethanol monooxygenase, no gene assigned.
- Glycerol 3-phosphate [cytosol] + Flavin adenine dinucleotide oxidized [mitochondrion] → Dihydroxyacetone phosphate [cytosol] + Flavin adenine dinucleotide reduced [mitochondrion]. Glycerol-3-phosphate dehydrogenase (FAD), mitochondrial (EC 1.1.99.5), no gene assigned.
- D-Fructose 1,6-bisphosphate ⇌ Dihydroxyacetone phosphate + Glyceraldehyde 3-phosphate in the cytosol. Fructose-bisphosphate aldolase (EC 4.1.2.13), no gene assigned.
- Dihydroxyacetone phosphate ⇌ Glyceraldehyde 3-phosphate in the cytosol. Triose-phosphate isomerase (EC 5.3.1.1), no gene assigned.
- Glyceraldehyde 3-phosphate + Nicotinamide adenine dinucleotide + Phosphate ⇌ 3-Phospho-D-glyceroyl phosphate + H+ + Nicotinamide adenine dinucleotide - reduced in the cytosol. Glyceraldehyde-3-phosphate dehydrogenase (EC 1.2.1.12, 1.2.1.59), no gene assigned.
- 3-Phospho-D-glyceroyl phosphate + H2O → 3-Phospho-D-glycerate + H+ + Phosphate in the cytosol. Acylphosphatase (EC 3.6.1.7), no gene assigned.
- 3-Phospho-D-glycerate + ATP ⇌ 3-Phospho-D-glyceroyl phosphate + ADP in the cytosol. Phosphoglycerate kinase (EC 2.7.2.3), no gene assigned.
- 3-Phospho-D-glyceroyl phosphate ⇌ 2 3 Disphospho D glycerate + H+ in the cytosol. Diphosphoglyceromutase (EC 5.4.2.4), no gene assigned.
- 2 3 Disphospho D glycerate + H2O → 3-Phospho-D-glycerate + Phosphate in the cytosol. Diphosphoglycerate phosphatase, no gene assigned.
- D-Glycerate 2-phosphate ⇌ 3-Phospho-D-glycerate in the cytosol. Phosphoglycerate mutase (EC 5.4.2.1, 5.4.2.11, 5.4.2.12), no gene assigned.
- ATP + glc-D(c) → ADP + D-Glucose 6-phosphate + H+ in the cytosol. Hexokinase (D-glucose:ATP) (EC 2.7.1.1, 2.7.1.2), no gene assigned.
- D-Glucose 6-phosphate ⇌ D-Fructose 6-phosphate in the cytosol. Glucose-6-phosphate isomerase (EC 5.3.1.9), no gene assigned.
- ATP + D-Fructose 6-phosphate → ADP + D-Fructose 1,6-bisphosphate + H+ in the cytosol. Phosphofructokinase (EC 2.7.1.11), no gene assigned.
- D-Fructose 1,6-bisphosphate + H2O → D-Fructose 6-phosphate + Phosphate in the cytosol. Fructose-bisphosphatase (EC 3.1.3.11), no gene assigned.
- D-Glucose 1-phosphate ⇌ D-Glucose 6-phosphate in the cytosol. Phosphoglucomutase (EC 5.4.2.2, 5.4.2.5, 5.4.2.8), no gene assigned.
- Coenzyme A + Nicotinamide adenine dinucleotide + Pyruvate → Acetyl-CoA + CO2 + Nicotinamide adenine dinucleotide - reduced in the mitochondrion. Pyruvate dehydrogenase (EC 1.2.1, 1.2.1.51, 1.2.4.1), no gene assigned.
- GTP + Oxaloacetate → CO2 + GDP + Phosphoenolpyruvate in the cytosol. PEPCK, no gene assigned.
- GTP + Oxaloacetate → CO2 + GDP + Phosphoenolpyruvate in the mitochondrion. Phosphoenolpyruvate carboxykinase (GTP) (EC 4.1.1.32), no gene assigned.
- Carbamoyl phosphate + glc-D(r) + H+ → CO2 + D-Glucose 6-phosphate + Ammonium in the endoplasmic reticulum. Carbamoyl phosphate phosphotransferase, endoplasmic reticulum, no gene assigned.
- D-Glucose 6-phosphate + H2O → glc-D(r) + Phosphate in the endoplasmic reticulum. Glucose-6-phosphate phosphatase, edoplasmic reticular (EC 3.1.3.58, 3.1.3.9), no gene assigned.

Subsystem: Glycolysis/Gluconeogenesis